One subsystem of Path2Models BMID000000140453, a genome-scale metabolic model of Methanosarcina mazei (strain ATCC BAA-159 / DSM 3647 / Goe1 / Go1 / JCM 11833 / OCM 88): 2 reactions and 1 gene.
The model assigns no subsystems; reactions are grouped by the KEGG pathway of their KEGG reaction, so a group may be only a fragment of its pathway. Arrows are two-way because the pipeline did not curate directions.

- H(+) + NADH(2-) + 1-naphthaldehyde ⇌ (1-naphthyl)methanol + NAD(+) in the intracellular. 1-hydroxymethylnaphthalene:NAD+ oxidoreductase (EC 1.1.1.1), encoded by MM_RS14360.
- H(+) + NADH(2-) + 2-naphthaldehyde ⇌ (2-naphthyl)methanol + NAD(+) in the intracellular. (2-naphthyl)methanol:NAD+ oxidoreductase (EC 1.1.1.1, 1.1.1.90), encoded by MM_RS14360.

Subsystem: Naphthalene degradation